Glucuronate degradation, glucuronate => pyruvate + glyceraldehyde-3P in an organism or community that the file does not name
Subsystem of kegg_model (ArnaudBelcour/kegg2bipartitegraph), a genome-scale metabolic model of an organism or community that the file does not name. It holds 5 reactions and 11 genes.

reaction | equation | compartment | EC | gene rule | PMID
D-mannonate:NAD+ 5-oxidoreductase | D-Mannonate + NAD+ -> D-Fructuronate + NADH + H+ | cytosol | - | K00040 | -
D-mannonate hydro-lyase | D-Mannonate -> 2-Dehydro-3-deoxy-D-gluconate + H2O | cytosol | - | K01686 or K08323 | -
ATP:2-dehydro-3-deoxy-D-gluconate 6-phosphotransferase | ATP + 2-Dehydro-3-deoxy-D-gluconate -> ADP + 2-Dehydro-3-deoxy-6-phospho-D-gluconate | cytosol | - | K00874 or K18126 or K28886 | -
2-dehydro-3-deoxy-6-phospho-D-gluconate D-glyceraldehyde-3-phosphate-lyase (pyruvate-forming) | 2-Dehydro-3-deoxy-6-phospho-D-gluconate -> D-Glyceraldehyde 3-phosphate + Pyruvate | cytosol | - | K01625 or K11395 or K17463 or K28887 | -
D-glucuronate aldose-ketose-isomerase | D-Glucuronate -> D-Fructuronate | cytosol | - | K01812 | -